De Novo Triacylglycerol Biosynthesis TG(i-24:0/i-24:0/i-21:0) (PW168087)

Organism: Bos taurus
Category: Metabolic
Propagated by homology from PW044223

Summary:
A triglyceride (TG, triacylglycerol, TAG, or triacylglyceride) is an ester derived from glycerol and three fatty acids. Triglycerides are the main constituents of body fat in humans and other animals, as well as vegetable fat. They are also present in the blood to enable the bidirectional transference of adipose fat and blood glucose from the liver, and are a major component of human skin oils. (Wikipedia) De novo biosynthesis of triglycerides is also known as the phosphatidic acid pathway, and it is mainly associated with the liver and adipose tissue. All membrane-localized enzymes are coloured dark green in the image. First, dihydroxyacetone phosphate (or glycerone phosphate) from glycolysis is used by the cytosolic enzyme glycerol-3-phosphate dehydrogenase [NAD(+)] to synthesize sn-glycerol 3-phosphate. Second, the mitochondrial outer membrane enzyme glycerol-3-phosphate acyltransferase esterifies an acyl-group to the sn-1 position of sn-glycerol 3-phosphate to form 1-acyl-sn-glycerol 3-phosphate (lysophosphatidic acid or LPA). The next three steps are localized to the endoplasmic reticulum membrane. The enzyme 1-acyl-sn-glycerol-3-phosphate acyltransferase converts LPA into phosphatidic acid (1,2-diacyl-sn-glycerol 3-phosphate) by esterifying an acyl-group to the sn-2 position of the glycerol backbone. Next, magnesium-dependent phosphatidate phosphatase catalyzes the conversion of phosphatidic acid into diacylglycerol. Last, the enzyme diacylglycerol O-acyltransferase synthesizes triacylglycerol from diacylglycerol and a fatty acyl-CoA.

Reactions among these elements:
1. Dihydroxyacetone phosphate + NADH => Glycerol 3-phosphate + NAD; catalysed by Glycerol-3-phosphate dehydrogenase [NAD(+)], cytoplasmic (GPD1)
2. Isotetracosanoyl-CoA + Glycerol 3-phosphate => Coenzyme A + LysoPA(i-24:0/0:0); catalysed by Glycerol-3-phosphate acyltransferase (GNPAT)
3. LysoPA(i-24:0/0:0) + Isotetracosanoyl-CoA => Coenzyme A + PA(i-24:0/i-24:0); catalysed by 1-Acyl-sn-glycerol-3-phosphate acyltransferase (AGPAT1)
4. PA(i-24:0/i-24:0) + Water => DG(i-24:0/i-24:0/0:0) + Phosphate; catalysed by Phosphatidate phosphatase
5. DG(i-24:0/i-24:0/0:0) + Isoheneicosanoyl-CoA => TG(i-24:0/i-24:0/i-21:0) + Coenzyme A; catalysed by Diacylglycerol O-acyltransferase

Proteins:
Glycerol-3-phosphate dehydrogenase [NAD(+)], cytoplasmic (GPD1, Q5EA88); Glycerol-3-phosphate dehydrogenase [NAD(+)], cytoplasmic (GPD1, Q2HJE6); Glycerol-3-phosphate acyltransferase; 1-acyl-sn-glycerol-3-phosphate acyltransferase

Genes in the diagram:
GPAM, AGPAT1, LPIN1, DGAT1

Metabolites:
Coenzyme A; DG(i-24:0/i-24:0/0:0); Dihydroxyacetone phosphate; Glycerol 3-phosphate; Hydrogen Ion; Isoheneicosanoyl-CoA; Isotetracosanoyl-CoA; LysoPA(i-24:0/0:0); NAD; NADH; PA(i-24:0/i-24:0); Phosphate; TG(i-24:0/i-24:0/i-21:0); Water